Pantothenate and CoA biosynthesis in Lactiplantibacillus plantarum
Subsystem of Lactobacillus plantarum strain RI-513 (Tjmoutinho/Lactobacillus), a genome-scale metabolic model of Lactiplantibacillus plantarum. It holds 11 reactions and 8 genes.
The model file names no subsystems; reactions are grouped by the subsystem or pathway that their identifiers have in BiGG, VMH, KEGG or MetaCyc, so a group may be only a fragment of its pathway.

1. ATP:pantothenate 4'-phosphotransferase (rxn12510_c), EC 2.7.1.33
   ATP + PAN ⇌ ADP + H+ + 4-phosphopantothenate  (cytosol)
   Genes: 1590_._382_._peg_._1023 or 1590_._382_._peg_._1023

2. (R)-4'-Phosphopantothenate:L-cysteine ligase (rxn09177_c), EC 6.3.2.5
   CTP + L-Cysteine + 4-phosphopantothenate → PPi + CMP + 2 H+ + (R)-4'-Phosphopantothenoyl-L-cysteine  (cytosol)
   Genes: 1590_._382_._peg_._2963

3. ATP:pantothenate 4'-phosphotransferase (rxn03047_c), EC 2.7.1.33
   ATP + N-Pantothenoylcysteine ⇌ ADP + H+ + (R)-4'-Phosphopantothenoyl-L-cysteine  (cytosol)
   Genes: 1590_._382_._peg_._1023

4. N-[(R)-4'-Phosphopantothenoyl]-L-cysteine carboxy-lyase (rxn02341_c), EC 4.1.1.36
   H+ + (R)-4'-Phosphopantothenoyl-L-cysteine → CO2 + Phosphopantetheine  (cytosol)
   Genes: 1590_._382_._peg_._2963 and 1590_._382_._peg_._2963

5. ATP:pantetheine-4'-phosphate adenylyltransferase (rxn02175_c), EC 2.7.7.3
   ATP + Phosphopantetheine ⇌ PPi + Dephospho-CoA  (cytosol)
   Genes: 1590_._382_._peg_._2011

6. ATP:dephospho-CoA 3'-phosphotransferase (rxn00100_c), EC 2.7.1.24
   ATP + Dephospho-CoA → ADP + CoA + H+  (cytosol)
   Genes: 1590_._382_._peg_._1216

7. ATP:pantothenate 4'-phosphotransferase (rxn02128_c), EC 2.7.1.33, 2.7.1.34
   ATP + Pantetheine ⇌ ADP + H+ + Phosphopantetheine  (cytosol)
   Genes: 1590_._382_._peg_._1023

8. (R)-4'-Phosphopantothenate:L-cysteine ligase (rxn12512_c), EC 6.3.2.5, 6.3.2.51
   ATP + L-Cysteine + 4-phosphopantothenate → PPi + AMP + 2 H+ + (R)-4'-Phosphopantothenoyl-L-cysteine  (cytosol)
   Genes: 1590_._382_._peg_._2963

9. (R)-Pantoate:NADP+ 2-oxidoreductase (rxn01790_c), EC 1.1.1.169
   NADP + Pantoate ⇌ NADPH + H+ + 2-Dehydropantoate  (cytosol)
   Genes: (1590_._382_._peg_._1092 or 1590_._382_._peg_._1464 or 1590_._382_._peg_._2230) or (1590_._382_._peg_._1092 or 1590_._382_._peg_._1464 or 1590_._382_._peg_._2230)

10. 5,10-Methylenetetrahydrofolate:3-methyl-2-oxobutanoate hydroxymethyltransferase (rxn00912_c), EC 2.1.2.11
   H2O + 3-Methyl-2-oxobutanoate + 5-10-Methylenetetrahydrofolate ⇌ Tetrahydrofolate + 2-Dehydropantoate  (cytosol)
   Genes: 1590_._382_._peg_._1523

11. CoA:apo-[acyl-carrier-protein] pantetheinephosphotransferase (rxn06023_c), EC 2.7.8.-, 2.7.8.7
   CoA + apo-ACP → Adenosine 3-5-bisphosphate + ACP  (cytosol)